# Phenylalanine, tyrosine and tryptophan biosynthesis - Rhodococcus sp. DMU1
KEGG pathway rhdm00400
Organism: Rhodococcus sp. DMU1 (Prokaryotes > Bacteria > Actinomycetota > Rhodococcus)
Genes are placed on KEGG's reference pathway by orthology. The organism may not use every step.
Only part of this genome's gene assignments is listed here.
Class: Metabolism > Amino acid metabolism

Reactions:
3-Dehydroquinate <=> 3-Dehydroshikimate. 3-Dehydroquinate <=> 3-Dehydroshikimate + H2O (R03084, EC 4.2.1.10). Catalysed by 3-dehydroquinate dehydratase II: aroQ (HFP48_25890).
Shikimate 3-phosphate <=> 5-O-(1-Carboxyvinyl)-3-phosphoshikimate. Phosphoenolpyruvate + Shikimate 3-phosphate <=> Orthophosphate + 5-O-(1-Carboxyvinyl)-3-phosphoshikimate (R03460, EC 2.5.1.19). Catalysed by 3-phosphoshikimate 1-carboxyvinyltransferase: aroA (HFP48_17645).
5-O-(1-Carboxyvinyl)-3-phosphoshikimate => Chorismate. 5-O-(1-Carboxyvinyl)-3-phosphoshikimate <=> Chorismate + Orthophosphate (R01714, EC 4.2.3.5). Catalysed by chorismate synthase: aroC (HFP48_13445).
Prephenate => Phenylpyruvate. Prephenate <=> Phenylpyruvate + H2O + CO2 (R01373, EC 4.2.1.51). Catalysed by prephenate dehydratase: pheA (HFP48_01015).
L-Arogenate => L-Phenylalanine. L-Arogenate <=> L-Phenylalanine + H2O + CO2 (R00691, EC 4.2.1.51). Catalysed by prephenate dehydratase: pheA.

Modules complete in this genome:
Shikimate pathway, phosphoenolpyruvate + erythrose-4P => chorismate (M00022)
